A KEGG organism pathway
Organism: Chryseobacterium sp. IHB B 17019 (Prokaryotes > Bacteria > Bacteroidota > Chryseobacterium)
Genes are placed on KEGG's reference pathway by orthology. The organism may not use every step.

[Reaction sequence 1 (genes listed for only part of it)]
1) 3-Phospho-D-glycerate => 3-Phosphonooxypyruvate. 3-Phospho-D-glycerate + NAD+ <=> 3-Phosphonooxypyruvate + NADH + H+ (R01513, EC 1.1.1.95). Catalysed by D-3-phosphoglycerate dehydrogenase / 2-oxoglutarate reductase: ATE47_04995, ATE47_06330, ATE47_18310.
2) 3-Phosphonooxypyruvate => O-Phospho-L-serine. O-Phospho-L-serine + 2-Oxoglutarate <=> 3-Phosphonooxypyruvate + L-Glutamate (R04173, EC 2.6.1.52). Catalysed by phosphoserine aminotransferase: ATE47_06335.
3) O-Phospho-L-serine => L-Serine. Reaction R00582. No gene is listed for this step.

[Reaction sequence 2 (genes listed for only part of it)]
1) Formaldehyde => Glycerone. Reaction R01440. No gene is listed for this step.
2) Glycerone => Glycerone phosphate. Reaction R01011. No gene is listed for this step.
3) Glycerone phosphate <=> D-Fructose 1,6-bisphosphate. D-Fructose 1,6-bisphosphate <=> Glycerone phosphate + D-Glyceraldehyde 3-phosphate (R01068, EC 4.1.2.13). Catalysed by fructose-bisphosphate aldolase, class II: ATE47_16740.
4) D-Fructose 1,6-bisphosphate => D-Fructose 6-phosphate. D-Fructose 1,6-bisphosphate + H2O <=> D-Fructose 6-phosphate + Orthophosphate (R00762, EC 3.1.3.11). Catalysed by fructose-1,6-bisphosphatase I: ATE47_10435.

[Further reactions]
- Glycine => L-Serine. 5,10-Methylenetetrahydrofolate + Glycine + H2O <=> Tetrahydrofolate + L-Serine (R00945, EC 2.1.2.1). Catalysed by glycine hydroxymethyltransferase: glyA (ATE47_11415).
- 2-Phospho-D-glycerate <=> Phosphoenolpyruvate. 2-Phospho-D-glycerate <=> Phosphoenolpyruvate + H2O (R00658, EC 4.2.1.11). Catalysed by enolase 1/2/3: eno (ATE47_14885).
- Phosphoenolpyruvate => Oxaloacetate. Orthophosphate + Oxaloacetate <=> H2O + Phosphoenolpyruvate + CO2 (R00345, EC 4.1.1.31). Catalysed by phosphoenolpyruvate carboxylase: ATE47_05245.
- Oxaloacetate => (S)-Malate. (S)-Malate + NAD+ <=> Oxaloacetate + NADH + H+ (R00342, EC 1.1.1.37). Catalysed by malate dehydrogenase: ATE47_10855.
- Acetate <=> Acetyl-CoA. ATP + Acetate + CoA <=> AMP + Diphosphate + Acetyl-CoA (R00235, EC 6.2.1.1). Catalysed by acetyl-CoA synthetase: ATE47_05385.
- (2R)-3-Sulfolactate => 3-Sulfopyruvate. (2R)-3-Sulfolactate + NAD+ <=> 3-Sulfopyruvate + NADH + H+ (R07136, EC 1.1.1.37). Catalysed by malate dehydrogenase: ATE47_10855.
- D-Fructose 6-phosphate => D-Fructose 1,6-bisphosphate. ATP + D-Fructose 6-phosphate <=> ADP + D-Fructose 1,6-bisphosphate (R00756, EC 2.7.1.11). Catalysed by 6-phosphofructokinase 1: ATE47_12680; 6-phosphofructokinase 2: ATE47_10920.
- L-Serine => 5,10-Methylenetetrahydromethanopterin. L-Serine + 5,6,7,8-Tetrahydromethanopterin <=> 5,10-Methylenetetrahydromethanopterin + Glycine + H2O (R09099, EC 2.1.2.1). Catalysed by glycine hydroxymethyltransferase: glyA.
- 2-Phospho-D-glycerate <=> 3-Phospho-D-glycerate (R01518, EC 5.4.2.12). Catalysed by 2,3-bisphosphoglycerate-independent phosphoglycerate mutase: ATE47_06505.

This pathway is Methane metabolism - Chryseobacterium sp. IHB B 17019.
KEGG pathway cih00680
Class: Metabolism > Energy metabolism
